# De Novo Triacylglycerol Biosynthesis TG(20:0/14:1(9Z)/18:1(11Z)) (PW135187)

Organism: Mus musculus
Category: Metabolic
Propagated by homology from PW019901

## Reactions among these elements
1. Dihydroxyacetone phosphate + NADH => Glycerol 3-phosphate + NAD; catalyst: Glycerol-3-phosphate dehydrogenase [NAD(+)], cytoplasmic (Gpd1)
2. Eicosanoyl-CoA + Glycerol 3-phosphate => Coenzyme A + LysoPA(20:0/0:0); catalyst: Glycerol-3-phosphate acyltransferase (Gpam)
3. LysoPA(20:0/0:0) + Myristoleoyl-CoA => Coenzyme A + PA(20:0/14:1(9Z)); catalyst: 1-Acyl-sn-glycerol-3-phosphate acyltransferase
4. PA(20:0/14:1(9Z)) + Water => DG(20:0/14:1(9Z)/0:0) + Phosphate; catalyst: Phosphatidate phosphatase
5. DG(20:0/14:1(9Z)/0:0) + cis-Vaccenoyl-CoA => TG(20:0/14:1(9Z)/18:1(11Z)) + Coenzyme A; catalyst: Diacylglycerol O-acyltransferase

## Proteins
Glycerol-3-phosphate dehydrogenase [NAD(+)], cytoplasmic (Gpd1, P13707); Glycerol-3-phosphate dehydrogenase [NAD(+)], cytoplasmic (Gpd1, Q5DTS5); Glycerol-3-phosphate acyltransferase; 1-acyl-sn-glycerol-3-phosphate acyltransferase

## Genes in the diagram
Gpam, Agpat1, Lpin1, Dgat1

## Metabolites
cis-Vaccenoyl-CoA; Coenzyme A; DG(20:0/14:1(9Z)/0:0); Dihydroxyacetone phosphate; Eicosanoyl-CoA; Glycerol 3-phosphate; Hydrogen Ion; LysoPA(20:0/0:0); Myristoleoyl-CoA; NAD; NADH; PA(20:0/14:1(9Z)); Phosphate; TG(20:0/14:1(9Z)/18:1(11Z)); Water

## Summary
A triglyceride (TG, triacylglycerol, TAG, or triacylglyceride) is an ester derived from glycerol and three fatty acids. Triglycerides are the main constituents of body fat in humans and other animals, as well as vegetable fat. They are also present in the blood to enable the bidirectional transference of adipose fat and blood glucose from the liver, and are a major component of human skin oils. (Wikipedia) De novo biosynthesis of triglycerides is also known as the phosphatidic acid pathway, and it is mainly associated with the liver and adipose tissue. All membrane-localized enzymes are coloured dark green in the image. First, dihydroxyacetone phosphate (or glycerone phosphate) from glycolysis is used by the cytosolic enzyme glycerol-3-phosphate dehydrogenase [NAD(+)] to synthesize sn-glycerol 3-phosphate. Second, the mitochondrial outer membrane enzyme glycerol-3-phosphate acyltransferase esterifies an acyl-group to the sn-1 position of sn-glycerol 3-phosphate to form 1-acyl-sn-glycerol 3-phosphate (lysophosphatidic acid or LPA). The next three steps are localized to the endoplasmic reticulum membrane. The enzyme 1-acyl-sn-glycerol-3-phosphate acyltransferase converts LPA into phosphatidic acid (1,2-diacyl-sn-glycerol 3-phosphate) by esterifying an acyl-group to the sn-2 position of the glycerol backbone. Next, magnesium-dependent phosphatidate phosphatase catalyzes the conversion of phosphatidic acid into diacylglycerol. Last, the enzyme diacylglycerol O-acyltransferase synthesizes triacylglycerol from diacylglycerol and a fatty acyl-CoA.